Pentose and glucuronate interconversions in an organism or community that the file does not name
Subsystem of A. shahii H1 (complicatedZ/CGP), a genome-scale metabolic model of an organism or community that the file does not name. It holds 12 reactions and 10 genes.
The model file names no subsystems; reactions are grouped by the subsystem or pathway that their identifiers have in BiGG, VMH, KEGG or MetaCyc, so a group may be only a fragment of its pathway.

1. UDP-glucose:NAD+ 6-oxidoreductase (rxn00211_c0), EC 1.1.1.22
   H2O + 2 NAD + UDP-glucose ⇌ 2 NADH + 3 H+ + UDPglucuronate  (cytosol)
   Genes: MIGLMCHO_00169 or MIGLMCHO_03113

2. ATP:D-ribulose 5-phosphotransferase (rxn01114_c0), EC 2.7.1.16, 2.7.1.47
   ATP + D-Ribulose → ADP + H+ + D-Ribulose5-phosphate  (cytosol)
   Genes: MIGLMCHO_00315

3. 5-Dehydro-4-deoxy-D-glucuronate ketol-isomerase (rxn03043_c0), EC 5.3.1.17
   5-Dehydro-4-deoxy-D-glucuronate ⇌ 2,5-Diketo-3-deoxy-D-gluconate  (cytosol)
   Genes: MIGLMCHO_03022

4. 2-Dehydro-3-deoxy-D-gluconate:NAD+ 5-oxidoreductase (rxn01124_c0), EC 1.1.1.125, 1.1.1.127
   NAD + 2-keto-3-deoxygluconate ⇌ NADH + H+ + 2,5-Diketo-3-deoxy-D-gluconate  (cytosol)
   Genes: MIGLMCHO_03023

5. D-Galacturonate aldose-ketose-isomerase (rxn01457_c0), EC 5.3.1.12
   D-Galacturonate ⇌ D-Tagaturonate  (cytosol)
   Genes: MIGLMCHO_02915

6. D-Altronate:NAD+ 3-oxidoreductase (rxn01857_c0), EC 1.1.1.58
   NAD + D-Altronate ⇌ NADH + H+ + D-Tagaturonate  (cytosol)
   Genes: MIGLMCHO_02911

7. D-Galacturonate aldose-ketose-isomerase (rxn15293_c0), EC 5.3.1.12
   galacturonate ⇌ D-Tagaturonate  (cytosol)
   Genes: MIGLMCHO_02915

8. ATP:L-ribulose 5-phosphotransferase (rxn01763_c0), EC 2.7.1.16
   ATP + L-Ribulose → ADP + H+ + L-ribulose-5-phosphate  (cytosol)
   Genes: MIGLMCHO_00315

9. D-altronate hydro-lyase (2-dehydro-3-deoxy-D-gluconate-forming) (rxn01122_c0), EC 4.2.1.7
   D-Altronate → H2O + 2-keto-3-deoxygluconate  (cytosol)
   Genes: MIGLMCHO_02910

10. D-Mannonate:NAD+ 5-oxidoreductase (rxn01775_c0), EC 1.1.1.57
   NAD + D-Mannonate ⇌ NADH + H+ + D-Fructuronate  (cytosol)
   Genes: MIGLMCHO_01373

11. D-glucuronate aldose-ketose-isomerase (rxn01080_c0), EC 5.3.1.12
   Glucuronate ⇌ D-Fructuronate  (cytosol)
   Genes: MIGLMCHO_02915

12. D-mannonate hydro-lyase (rxn03885_c0), EC 4.2.1.8
   D-Mannonate → H2O + 2-keto-3-deoxygluconate  (cytosol)
   Genes: MIGLMCHO_01374